Tyrosine, Tryptophan, and Phenylalanine Metabolism in an organism or community that the file does not name
Subsystem of E. coli iJR904 (bioasp/meneco-pp), a genome-scale metabolic model of an organism or community that the file does not name. It holds 15 reactions.
The model file names no subsystems; reactions are grouped by the subsystem or pathway that their identifiers have in BiGG, VMH, KEGG or MetaCyc, so a group may be only a fragment of its pathway.

1. Anthranilate synthase (ANS), EC 4.1.3.27
   Chorismate + gln-L -> Pyruvate + H+ + glu-L + Anthranilate  (cytosol)

2. Acetyl-CoA:anthranilate acetyltransferase (ACANTHAT)
   Acetyl-CoA + Anthranilate -> N-Acetylanthranilate + Coenzyme A  (cytosol)

3. Anthranilate phosphoribosyltransferase (ANPRT), EC 2.4.2.18
   Anthranilate + 5-Phospho-alpha-D-ribose 1-diphosphate -> N-(5-Phospho-D-ribosyl)anthranilate + Diphosphate  (cytosol)

4. Phosphoribosylanthranilate isomerase (irreversible) (PRAIi), EC 5.3.1.24
   N-(5-Phospho-D-ribosyl)anthranilate -> 1-(2-Carboxyphenylamino)-1-deoxy-D-ribulose 5-phosphate  (cytosol)

5. Indole-3-glycerol-phosphate synthase (IGPS), EC 4.1.1.48
   1-(2-Carboxyphenylamino)-1-deoxy-D-ribulose 5-phosphate + H+ -> CO2 + C'-(3-Indolyl)-glycerol 3-phosphate + H2O  (cytosol)

6. Tryptophan synthase (indoleglycerol phosphate) (TRPS3), EC 4.1.2.8, 4.2.1.20
   C'-(3-Indolyl)-glycerol 3-phosphate -> Indole + Glyceraldehyde 3-phosphate  (cytosol)

7. Tryptophan synthase (indole) (TRPS2), EC 4.2.1.122, 4.2.1.20
   Indole + ser-L -> trp-L + H2O  (cytosol)

8. Phenylalanine transaminase (PHETA1), EC 2.6.1.1, 2.6.1.5, 2.6.1.57
   2-Oxoglutarate + phe-L <-> glu-L + Phenylpyruvate  (cytosol)

9. Chorismate mutase (CHORM), EC 5.4.99.5
   Chorismate -> Prephenate  (cytosol)

10. Prephenate dehydrogenase (PPND), EC 1.3.1.12
   Nicotinamide adenine dinucleotide + Prephenate -> CO2 + Nicotinamide adenine dinucleotide - reduced + 3-(4-Hydroxyphenyl)pyruvate  (cytosol)

11. Prephenate dehydratase (PPNDH), EC 4.2.1.51, 4.2.1.91
   H+ + Prephenate -> CO2 + Phenylpyruvate + H2O  (cytosol)

12. 3-deoxy-D-arabino-heptulosonate 7-phosphate synthetase (DDPA), EC 2.5.1.54
   D-Erythrose 4-phosphate + H2O + Phosphoenolpyruvate -> Phosphate + 2-Dehydro-3-deoxy-D-arabino-heptonate 7-phosphate  (cytosol)

13. Shikimate dehydrogenase (SHK3Dr), EC 1.1.1.25, 1.1.1.282
   3-Dehydroshikimate + H+ + Nicotinamide adenine dinucleotide phosphate - reduced <-> Shikimate + Nicotinamide adenine dinucleotide phosphate  (cytosol)

14. Shikimate kinase (SHKK), EC 2.7.1.71
   ATP C10H12N5O13P3 + Shikimate -> ADP C10H12N5O10P2 + H+ + Shikimate 5-phosphate  (cytosol)

15. 3-phosphoshikimate 1-carboxyvinyltransferase (PSCVT), EC 2.5.1.19
   Phosphoenolpyruvate + Shikimate 5-phosphate <-> Phosphate + 5-O-(1-Carboxyvinyl)-3-phosphoshikimate  (cytosol)